One subsystem of blankName (saracardoso/Metabolic_Models), a genome-scale metabolic model of Homo sapiens: 7 reactions and 18 genes.

1. MAR01436, EC 6.2.1.16
   acetoacetate + ATP + CoA -> acetoacetyl-CoA + AMP + PPi  (cytosol)
   Genes: AACS
   Evidence: PMID 4073493

2. MAR01434, EC 2.3.1.9
   acetoacetyl-CoA + CoA <-> 2 acetyl-CoA  (cytosol)
   Genes: ACAT2
   Evidence: PMID 10064897, 10806397, 1121274, 11330060, 15733928, 1679347, 16927236, 17236799, 1735445, 1979337, 3194209, 6131897, 6378901, 7911016, 8241273

3. MAR03163, EC 1.3.99.3
   butyryl-CoA + FAD -> crotonyl-CoA + FADH2  (mitochondria)
   Genes: ACAD10 or ACADM or ACADS or ACAD8 or ACAD9 or ACADSB or ACAD11
   Evidence: PMID 13295225, 3597357 Closed in the default model.

4. MAR07709, EC 4.2.1.55
   (R)-3-hydroxybutanoyl-CoA <-> crotonyl-CoA + H2O  (mitochondria)
   Genes: ECHDC2

5. MAR04461, EC 1.1.1.30
   (R)-3-hydroxybutanoate + NAD+ <-> acetoacetate + H+ + NADH  (mitochondria)
   Genes: BDH1 or BDH2
   Evidence: PMID 1639787, 3355176, 3705199, 475768, 719045, 7686368, 8608144, 8679568

6. MAR04604, EC 2.3.3.10
   acetoacetyl-CoA + acetyl-CoA + H2O -> CoA + H+ + HMG-CoA  (peroxisome)
   Genes: HMGCS1
   Evidence: PMID 11087424, 11108725, 1358203, 7893153 Closed in the default model.

7. MAR05351, EC 1.1.1.27
   2-hydroxybutyrate + NAD+ <-> 2-oxobutyrate + H+ + NADH  (cytosol)
   Genes: LDHB or UEVLD or LDHC or LDHAL6A or LDHAL6B

Genes: ACAT2, AACS, ACAD10, ACADM, ACADS, ACAD8, ACAD9, ACADSB, ACAD11, BDH1, BDH2, HMGCS1, LDHB, UEVLD, LDHC, LDHAL6A, LDHAL6B, ECHDC2

Subsystem: Butanoate metabolism